Propionibacterium avidum 44067 (epalanques/MSBHH): Glutamate metabolism
Organism: Cutibacterium avidum 44067
7 reactions and 10 genes.

1. glutamate racemase, EC 5.1.1.3
   D-Glutamate <=> L-glutamate(1-)  (cytosol)
   Genes: 1170318.3.peg.527

2. glutamine synthetase, EC 6.3.1.2
   Ammonium + ATP + L-glutamate(1-) => proton + hydrogenphosphate + ADP + L-glutamine  (cytosol)
   Genes: 1170318.3.peg.1520 or 1170318.3.peg.1528

3. glutaminase, EC 3.5.1.2
   Water + L-glutamine => Ammonium + L-glutamate(1-)  (cytosol)
   Genes: g.30858.CDS.2114

4. glutamate dehydrogenase (NAD), EC 1.4.1.4
   Water + Nicotinamide adenine dinucleotide + L-glutamate(1-) => proton + Ammonium + Nicotinamide adenine dinucleotide - reduced + 2-Oxoglutarate  (cytosol)
   Genes: 1170318.3.peg.915

5. glutamate dehydrogenase (NADP), EC 1.4.1.4
   Water + Nicotinamide adenine dinucleotide phosphate + L-glutamate(1-) <=> proton + Ammonium + Nicotinamide adenine dinucleotide phosphate - reduced + 2-Oxoglutarate  (cytosol)
   Genes: 1170318.3.peg.702

6. L-Glutamate:NADP+ oxidoreductase (transaminating), EC 1.4.1.13
   Nicotinamide adenine dinucleotide phosphate + 2 L-glutamate(1-) <=> proton + Nicotinamide adenine dinucleotide phosphate - reduced + 2-Oxoglutarate + L-glutamine  (cytosol)
   Genes: g.30858.CDS.1220 and g.30858.CDS.1522

7. glutamate synthase (NADPH), EC 1.4.1.13
   proton + Nicotinamide adenine dinucleotide phosphate - reduced + 2-Oxoglutarate + L-glutamine => Nicotinamide adenine dinucleotide phosphate + 2 L-glutamate(1-)  (cytosol)
   Genes: 1170318.3.peg.1083 and 1170318.3.peg.1084

Genes: 1170318.3.peg.1520, 1170318.3.peg.1528, 1170318.3.peg.915, 1170318.3.peg.702, g.30858.CDS.2114, g.30858.CDS.1220, g.30858.CDS.1522, 1170318.3.peg.527, 1170318.3.peg.1083, 1170318.3.peg.1084